A KEGG organism pathway
Organism: Prevotella histicola (Prokaryotes > Bacteria > Bacteroidota > Prevotella)
Genes are placed on KEGG's reference pathway by orthology. The organism may not use every step.
Only part of this genome's gene assignments is listed here. (part 1 of 2)

[Reaction sequence 1]
Step 1: Pyruvate <=> (S)-2-Acetolactate. (S)-2-Acetolactate + CO2 <=> 2 Pyruvate (R00226, EC 2.2.1.6). Catalysed by acetolactate synthase I/II/III large subunit: ilvB (J5A62_03195); acetolactate synthase I/III small subunit: ilvN (J5A62_03200).
Step 2: (S)-2-Acetolactate <=> 3-Hydroxy-3-methyl-2-oxobutanoic acid (R05071, EC 1.1.1.86). Catalysed by ketol-acid reductoisomerase: ilvC (J5A62_03210).
Step 3: 3-Hydroxy-3-methyl-2-oxobutanoic acid <=> (R)-2,3-Dihydroxy-3-methylbutanoate. (R)-2,3-Dihydroxy-3-methylbutanoate + NADP+ <=> 3-Hydroxy-3-methyl-2-oxobutanoic acid + NADPH + H+ (R04440, EC 1.1.1.86). Catalysed by ketol-acid reductoisomerase: ilvC.
- Alternative to steps 2-3: (S)-2-Acetolactate => (R)-2,3-Dihydroxy-3-methylbutanoate. (R)-2,3-Dihydroxy-3-methylbutanoate + NADP+ <=> (S)-2-Acetolactate + NADPH + H+ (R04439, EC 1.1.1.86). Catalysed by ketol-acid reductoisomerase: ilvC.
Step 4: (R)-2,3-Dihydroxy-3-methylbutanoate <=> 3-Methyl-2-oxobutanoic acid. (R)-2,3-Dihydroxy-3-methylbutanoate <=> 3-Methyl-2-oxobutanoic acid + H2O (R04441, EC 4.2.1.9). Catalysed by dihydroxy-acid dehydratase: ilvD (J5A62_03190).
Step 5: 3-Methyl-2-oxobutanoic acid <=> L-Valine. L-Valine + 2-Oxoglutarate <=> 3-Methyl-2-oxobutanoic acid + L-Glutamate (R01214, EC 2.6.1.42). Catalysed by branched-chain amino acid aminotransferase: J5A62_09590.
Step 6: New starting compound: 2-Oxobutanoate <=> (S)-2-Aceto-2-hydroxybutanoate. Pyruvate + 2-Oxobutanoate <=> (S)-2-Aceto-2-hydroxybutanoate + CO2 (R08648, EC 2.2.1.6). Catalysed by acetolactate synthase I/II/III large subunit: ilvB; acetolactate synthase I/III small subunit: ilvN.
Step 7: (S)-2-Aceto-2-hydroxybutanoate <=> (R)-3-Hydroxy-3-methyl-2-oxopentanoate (R05069, EC 1.1.1.86). Catalysed by ketol-acid reductoisomerase: ilvC.
Step 8: (R)-3-Hydroxy-3-methyl-2-oxopentanoate <=> (R)-2,3-Dihydroxy-3-methylpentanoate. (R)-2,3-Dihydroxy-3-methylpentanoate + NADP+ <=> (R)-3-Hydroxy-3-methyl-2-oxopentanoate + NADPH + H+ (R05068, EC 1.1.1.86). Catalysed by ketol-acid reductoisomerase: ilvC.
Step 9: (R)-2,3-Dihydroxy-3-methylpentanoate <=> (S)-3-Methyl-2-oxopentanoic acid. (R)-2,3-Dihydroxy-3-methylpentanoate <=> (S)-3-Methyl-2-oxopentanoic acid + H2O (R05070, EC 4.2.1.9). Catalysed by dihydroxy-acid dehydratase: ilvD.
Step 10: (S)-3-Methyl-2-oxopentanoic acid <=> L-Isoleucine. L-Isoleucine + 2-Oxoglutarate <=> (S)-3-Methyl-2-oxopentanoic acid + L-Glutamate (R02199, EC 2.6.1.42). Catalysed by branched-chain amino acid aminotransferase: J5A62_09590.

[Reaction sequence 2]
Step 1: L-Aspartate <=> 4-Phospho-L-aspartate. ATP + L-Aspartate <=> ADP + 4-Phospho-L-aspartate (R00480, EC 2.7.2.4). Catalysed by aspartate kinase: J5A62_09500; bifunctional aspartokinase / homoserine dehydrogenase 1: thrA (J5A62_03790).
Step 2: 4-Phospho-L-aspartate <=> L-Aspartate 4-semialdehyde. L-Aspartate 4-semialdehyde + Orthophosphate + NADP+ <=> 4-Phospho-L-aspartate + NADPH + H+ (R02291, EC 1.2.1.11). Catalysed by aspartate-semialdehyde dehydrogenase: J5A62_01355.
Step 3: L-Aspartate 4-semialdehyde <=> (2S,4S)-4-Hydroxy-2,3,4,5-tetrahydrodipicolinate. L-Aspartate 4-semialdehyde + Pyruvate <=> (2S,4S)-4-Hydroxy-2,3,4,5-tetrahydrodipicolinate + H2O (R10147, EC 4.3.3.7). Catalysed by 4-hydroxy-tetrahydrodipicolinate synthase: J5A62_04220.
Step 4: (2S,4S)-4-Hydroxy-2,3,4,5-tetrahydrodipicolinate <=> 2,3,4,5-Tetrahydrodipicolinate. 2,3,4,5-Tetrahydrodipicolinate + NAD+ + H2O <=> (2S,4S)-4-Hydroxy-2,3,4,5-tetrahydrodipicolinate + NADH + H+ (R04198, EC 1.17.1.8). Catalysed by 4-hydroxy-tetrahydrodipicolinate reductase: dapB (J5A62_07885). Alternatively: 2,3,4,5-Tetrahydrodipicolinate + NADP+ + H2O <=> (2S,4S)-4-Hydroxy-2,3,4,5-tetrahydrodipicolinate + NADPH + H+ (R04199, EC 1.17.1.8). Catalysed by 4-hydroxy-tetrahydrodipicolinate reductase: dapB.
Step 5: 2,3,4,5-Tetrahydrodipicolinate <=> LL-2,6-Diaminoheptanedioate. LL-2,6-Diaminoheptanedioate + 2-Oxoglutarate <=> 2,3,4,5-Tetrahydrodipicolinate + L-Glutamate + H2O (R07613, EC 2.6.1.83). Catalysed by LL-diaminopimelate aminotransferase: J5A62_03110, J5A62_07145.
Step 6: LL-2,6-Diaminoheptanedioate <=> meso-2,6-Diaminoheptanedioate (R02735, EC 5.1.1.7). Catalysed by diaminopimelate epimerase: J5A62_07140.
Step 7: meso-2,6-Diaminoheptanedioate <=> L-Lysine. meso-2,6-Diaminoheptanedioate <=> L-Lysine + CO2 (R00451, EC 4.1.1.20). Catalysed by diaminopimelate decarboxylase: lysA (J5A62_09495).

[Reaction sequence 3]
Step 1: 3-Methyl-2-oxobutanoic acid + Acetyl-CoA <=> alpha-Isopropylmalate. alpha-Isopropylmalate + CoA <=> Acetyl-CoA + 3-Methyl-2-oxobutanoic acid + H2O (R01213, EC 2.3.3.13). Catalysed by 2-isopropylmalate synthase: J5A62_04330.
Step 2: alpha-Isopropylmalate <=> (2R,3S)-3-Isopropylmalate. alpha-Isopropylmalate <=> 2-Isopropylmaleate + H2O (R03968, EC 4.2.1.33). Catalysed by 3-isopropylmalate/(R)-2-methylmalate dehydratase large subunit: leuC (J5A62_04335); 3-isopropylmalate/(R)-2-methylmalate dehydratase small subunit: leuD (J5A62_04340). Then: (2R,3S)-3-Isopropylmalate <=> 2-Isopropylmaleate + H2O (R04001, EC 4.2.1.33). Catalysed by 3-isopropylmalate/(R)-2-methylmalate dehydratase large subunit: leuC; 3-isopropylmalate/(R)-2-methylmalate dehydratase small subunit: leuD.
Step 3: (2R,3S)-3-Isopropylmalate => 4-Methyl-2-oxopentanoate. (2R,3S)-3-Isopropylmalate + NAD+ <=> (2S)-2-Isopropyl-3-oxosuccinate + NADH + H+ (R04426, EC 1.1.1.85). Catalysed by 3-isopropylmalate dehydrogenase: leuB (J5A62_04350). Then: 4-Methyl-2-oxopentanoate + CO2 <=> (2S)-2-Isopropyl-3-oxosuccinate (R01652). Non-enzymatic.

[Reaction sequence 4]
Step 1: D-Glucose 1-phosphate <=> dTDP-glucose. dTTP + D-Glucose 1-phosphate <=> Diphosphate + dTDP-glucose (R02328, EC 2.7.7.24). Catalysed by glucose-1-phosphate thymidylyltransferase: rfbA (J5A62_04880).
Step 2: dTDP-glucose <=> dTDP-4-oxo-6-deoxy-D-glucose. dTDP-glucose <=> dTDP-4-oxo-6-deoxy-D-glucose + H2O (R06513, EC 4.2.1.46). Catalysed by dTDP-glucose 4,6-dehydratase: rfbB (J5A62_09905).
Step 3: dTDP-4-oxo-6-deoxy-D-glucose <=> dTDP-4-dehydro-beta-L-rhamnose (R06514, EC 5.1.3.13). Catalysed by dTDP-4-dehydrorhamnose 3,5-epimerase: rfbC (J5A62_10520).
Step 4: dTDP-4-dehydro-beta-L-rhamnose <=> dTDP-L-rhamnose. dTDP-L-rhamnose + NADP+ <=> dTDP-4-dehydro-beta-L-rhamnose + NADPH + H+ (R02777, EC 1.1.1.133). Catalysed by dTDP-4-dehydrorhamnose reductase: rfbD (J5A62_05200).

[Reaction sequence 5]
Step 1: L-Serine <=> O-Acetyl-L-serine. L-Serine + Acetyl-CoA <=> O-Acetyl-L-serine + CoA (R00586, EC 2.3.1.30). Catalysed by serine O-acetyltransferase: J5A62_09035.
Step 2: O-Acetyl-L-serine + Hydrogen sulfide <=> L-Cysteine. O-Acetyl-L-serine + Hydrogen sulfide <=> L-Cysteine + Acetate (R00897, EC 2.5.1.47). Catalysed by cysteine synthase: cysK (J5A62_01535).

[Reaction sequence 6 (genes listed for only part of it)]
Step 1: GTP <=> 2,5-Diamino-6-(5-phospho-D-ribosylamino)pyrimidin-4(3H)-one. GTP + 4 H2O <=> Formate + 2,5-Diamino-6-(5-phospho-D-ribosylamino)pyrimidin-4(3H)-one + 2 Orthophosphate (R00425, EC 3.5.4.25). Catalysed by 3,4-dihydroxy 2-butanone 4-phosphate synthase / GTP cyclohydrolase II: J5A62_06315.
Step 2: 2,5-Diamino-6-(5-phospho-D-ribosylamino)pyrimidin-4(3H)-one <=> 5-Amino-6-(5'-phosphoribosylamino)uracil. 2,5-Diamino-6-(5-phospho-D-ribosylamino)pyrimidin-4(3H)-one + H2O <=> 5-Amino-6-(5'-phosphoribosylamino)uracil + Ammonia (R03459, EC 3.5.4.26). Catalysed by diaminohydroxyphosphoribosylaminopyrimidine deaminase / 5-amino-6-(5-phosphoribosylamino)uracil reductase: ribD (J5A62_00760).
Step 3: 5-Amino-6-(5'-phosphoribosylamino)uracil <=> 5-Amino-6-(5'-phospho-D-ribitylamino)uracil. 5-Amino-6-(5'-phospho-D-ribitylamino)uracil + NADP+ <=> 5-Amino-6-(5'-phosphoribosylamino)uracil + NADPH + H+ (R03458, EC 1.1.1.193). Catalysed by diaminohydroxyphosphoribosylaminopyrimidine deaminase / 5-amino-6-(5-phosphoribosylamino)uracil reductase: ribD.
Step 4: 5-Amino-6-(5'-phospho-D-ribitylamino)uracil <=> 5-Amino-6-(1-D-ribitylamino)uracil. Reaction R07280.
Step 5: New starting compound: D-Ribulose 5-phosphate <=> L-3,4-Dihydroxybutan-2-one 4-phosphate. D-Ribulose 5-phosphate <=> L-3,4-Dihydroxybutan-2-one 4-phosphate + Formate (R07281, EC 4.1.99.12). Catalysed by 3,4-dihydroxy 2-butanone 4-phosphate synthase / GTP cyclohydrolase II: J5A62_06315.
Step 6: 5-Amino-6-(1-D-ribitylamino)uracil + L-3,4-Dihydroxybutan-2-one 4-phosphate <=> 6,7-Dimethyl-8-(D-ribityl)lumazine. 5-Amino-6-(1-D-ribitylamino)uracil + L-3,4-Dihydroxybutan-2-one 4-phosphate <=> 6,7-Dimethyl-8-(D-ribityl)lumazine + 2 H2O + Orthophosphate (R04457, EC 2.5.1.78). Catalysed by 6,7-dimethyl-8-ribityllumazine synthase: J5A62_11500.
Step 7: 6,7-Dimethyl-8-(D-ribityl)lumazine <=> Riboflavin. 2 6,7-Dimethyl-8-(D-ribityl)lumazine <=> Riboflavin + 5-Amino-6-(1-D-ribitylamino)uracil (R00066, EC 2.5.1.9). Catalysed by riboflavin synthase: J5A62_03745.
Step 8: Riboflavin <=> FMN. ATP + Riboflavin <=> ADP + FMN (R00549, EC 2.7.1.26). Catalysed by riboflavin kinase / FMN adenylyltransferase: J5A62_02065.
Step 9: FMN <=> FAD. ATP + FMN <=> Diphosphate + FAD (R00161, EC 2.7.7.2). Catalysed by riboflavin kinase / FMN adenylyltransferase: J5A62_02065.

[Reaction sequence 7 (genes listed for only part of it)]
Step 1: D-Glyceraldehyde 3-phosphate + Pyruvate <=> 1-Deoxy-D-xylulose 5-phosphate. Pyruvate + D-Glyceraldehyde 3-phosphate <=> 1-Deoxy-D-xylulose 5-phosphate + CO2 (R05636, EC 2.2.1.7). Catalysed by 1-deoxy-D-xylulose-5-phosphate synthase: J5A62_01500, J5A62_01735.
Step 2: 1-Deoxy-D-xylulose 5-phosphate <=> 2-C-Methyl-D-erythritol 4-phosphate. 2-C-Methyl-D-erythritol 4-phosphate + NADP+ <=> 1-Deoxy-D-xylulose 5-phosphate + NADPH + H+ (R05688, EC 1.1.1.267). Catalysed by 1-deoxy-D-xylulose-5-phosphate reductoisomerase: J5A62_07020.
Step 3: 2-C-Methyl-D-erythritol 4-phosphate <=> 4-(Cytidine 5'-diphospho)-2-C-methyl-D-erythritol. 2-C-Methyl-D-erythritol 4-phosphate + CTP <=> 4-(Cytidine 5'-diphospho)-2-C-methyl-D-erythritol + Diphosphate (R05633, EC 2.7.7.60). Catalysed by 2-C-methyl-D-erythritol 4-phosphate cytidylyltransferase: J5A62_07120, J5A62_07610.
Step 4: 4-(Cytidine 5'-diphospho)-2-C-methyl-D-erythritol <=> 2-Phospho-4-(cytidine 5'-diphospho)-2-C-methyl-D-erythritol. 4-(Cytidine 5'-diphospho)-2-C-methyl-D-erythritol + ATP <=> 2-Phospho-4-(cytidine 5'-diphospho)-2-C-methyl-D-erythritol + ADP (R05634, EC 2.7.1.148). Catalysed by 4-diphosphocytidyl-2-C-methyl-D-erythritol kinase: J5A62_03930.
Step 5: 2-Phospho-4-(cytidine 5'-diphospho)-2-C-methyl-D-erythritol <=> 2-C-Methyl-D-erythritol 2,4-cyclodiphosphate. 2-Phospho-4-(cytidine 5'-diphospho)-2-C-methyl-D-erythritol <=> 2-C-Methyl-D-erythritol 2,4-cyclodiphosphate + CMP (R05637, EC 4.6.1.12). Catalysed by 2-C-methyl-D-erythritol 2,4-cyclodiphosphate synthase: J5A62_07650.
Step 6: 2-C-Methyl-D-erythritol 2,4-cyclodiphosphate <=> 1-Hydroxy-2-methyl-2-butenyl 4-diphosphate. 2-C-Methyl-D-erythritol 2,4-cyclodiphosphate + 2 Reduced ferredoxin <=> 1-Hydroxy-2-methyl-2-butenyl 4-diphosphate + H2O + 2 Oxidized ferredoxin (R08689, EC 1.17.7.1). Catalysed by (E)-4-hydroxy-3-methylbut-2-enyl-diphosphate synthase: J5A62_08290. Alternatively: 1-Hydroxy-2-methyl-2-butenyl 4-diphosphate + H2O + Oxidized flavodoxin <=> 2-C-Methyl-D-erythritol 2,4-cyclodiphosphate + Reduced flavodoxin (R10859, EC 1.17.7.3). Catalysed by (E)-4-hydroxy-3-methylbut-2-enyl-diphosphate synthase: J5A62_08290.
Step 7: 1-Hydroxy-2-methyl-2-butenyl 4-diphosphate <=> Isopentenyl diphosphate. 1-Hydroxy-2-methyl-2-butenyl 4-diphosphate + 2 Reduced ferredoxin + 2 H+ <=> Isopentenyl diphosphate + 2 Oxidized ferredoxin + H2O (R05884, EC 1.17.7.4). Catalysed by 4-hydroxy-3-methylbut-2-en-1-yl diphosphate reductase: J5A62_05320.
Step 8: Isopentenyl diphosphate <=> Dimethylallyl diphosphate. Reaction R01123.

[Reaction sequence 8 (genes listed for only part of it)]
Step 1: Chorismate <=> Isochorismate (R01717, EC 5.4.4.2). Catalysed by isochorismate synthase: J5A62_02440.
Step 2: Isochorismate <=> 2-Succinyl-5-enolpyruvyl-6-hydroxy-3-cyclohexene-1-carboxylate. Isochorismate + 2-Oxoglutarate <=> 2-Succinyl-5-enolpyruvyl-6-hydroxy-3-cyclohexene-1-carboxylate + CO2 (R08165, EC 2.2.1.9). Catalysed by 2-succinyl-5-enolpyruvyl-6-hydroxy-3-cyclohexene-1-carboxylate synthase: menD (J5A62_02435).
Step 3: 2-Succinyl-5-enolpyruvyl-6-hydroxy-3-cyclohexene-1-carboxylate <=> (1R,6R)-6-Hydroxy-2-succinylcyclohexa-2,4-diene-1-carboxylate. Reaction R08166.
Step 4: (1R,6R)-6-Hydroxy-2-succinylcyclohexa-2,4-diene-1-carboxylate <=> 2-Succinylbenzoate. Reaction R04031.
Step 5: 2-Succinylbenzoate <=> 2-Succinylbenzoyl-CoA. ATP + 2-Succinylbenzoate + CoA <=> AMP + Diphosphate + 2-Succinylbenzoyl-CoA (R04030, EC 6.2.1.26). Catalysed by o-succinylbenzoate---CoA ligase: J5A62_02420.
Step 6: 2-Succinylbenzoyl-CoA <=> 1,4-Dihydroxy-2-naphthoyl-CoA. 2-Succinylbenzoyl-CoA <=> 1,4-Dihydroxy-2-naphthoyl-CoA + H2O (R07263, EC 4.1.3.36). Catalysed by naphthoate synthase: menB (J5A62_02430).
Step 7: 1,4-Dihydroxy-2-naphthoyl-CoA <=> 1,4-Dihydroxy-2-naphthoate. Reaction R07262.
Step 8: 1,4-Dihydroxy-2-naphthoate + all-trans-Polyprenyl diphosphate <=> Demethylmenaquinol. all-trans-Polyprenyl diphosphate + 1,4-Dihydroxy-2-naphthoate <=> Demethylmenaquinol + Diphosphate + CO2 (R10757, EC 2.5.1.74). Catalysed by 1,4-dihydroxy-2-naphthoate polyprenyltransferase: menA (J5A62_03035).
Step 9: Demethylmenaquinol <=> Menaquinol. Demethylmenaquinol + S-Adenosyl-L-methionine <=> Menaquinol + S-Adenosyl-L-homocysteine (R09736, EC 2.1.1.163). Catalysed by demethylmenaquinone methyltransferase / 2-methoxy-6-polyprenyl-1,4-benzoquinol methylase: ubiE (J5A62_03845).

[Reaction sequence 9 (genes listed for only part of it)]
Step 1: Phosphoenolpyruvate + D-Erythrose 4-phosphate <=> 2-Dehydro-3-deoxy-D-arabino-heptonate 7-phosphate. Reaction R01826.
Step 2: 2-Dehydro-3-deoxy-D-arabino-heptonate 7-phosphate <=> 3-Dehydroquinate. 2-Dehydro-3-deoxy-D-arabino-heptonate 7-phosphate <=> 3-Dehydroquinate + Orthophosphate (R03083, EC 4.2.3.4). Catalysed by 3-dehydroquinate synthase: aroB (J5A62_02480).
Step 3: 3-Dehydroquinate <=> 3-Dehydroshikimate. 3-Dehydroquinate <=> 3-Dehydroshikimate + H2O (R03084, EC 4.2.1.10). Catalysed by 3-dehydroquinate dehydratase II: aroQ (J5A62_00565).
Step 4: 3-Dehydroshikimate <=> Shikimate. Reaction R02413.
Step 5: Shikimate <=> Shikimate 3-phosphate. ATP + Shikimate <=> ADP + Shikimate 3-phosphate (R02412, EC 2.7.1.71). Catalysed by shikimate kinase: J5A62_07925.
Step 6: Shikimate 3-phosphate <=> 5-O-(1-Carboxyvinyl)-3-phosphoshikimate. Phosphoenolpyruvate + Shikimate 3-phosphate <=> Orthophosphate + 5-O-(1-Carboxyvinyl)-3-phosphoshikimate (R03460, EC 2.5.1.19). Catalysed by 3-phosphoshikimate 1-carboxyvinyltransferase: J5A62_06115.
Step 7: 5-O-(1-Carboxyvinyl)-3-phosphoshikimate <=> Chorismate. 5-O-(1-Carboxyvinyl)-3-phosphoshikimate <=> Chorismate + Orthophosphate (R01714, EC 4.2.3.5). Catalysed by chorismate synthase: aroC (J5A62_02800).

[Reaction sequence 10 (genes listed for only part of it)]
Step 1: L-Aspartate <=> 4-Phospho-L-aspartate. Reaction R00480 (J5A62_09500, thrA), as in step 1 of reaction sequence 2.
Step 2: 4-Phospho-L-aspartate <=> L-Aspartate 4-semialdehyde. Reaction R02291 (J5A62_01355), as in step 2 of reaction sequence 2.
Step 3: L-Aspartate 4-semialdehyde <=> L-Homoserine. L-Homoserine + NAD+ <=> L-Aspartate 4-semialdehyde + NADH + H+ (R01773, EC 1.1.1.3). Catalysed by bifunctional aspartokinase / homoserine dehydrogenase 1: thrA. Alternatively: L-Homoserine + NADP+ <=> L-Aspartate 4-semialdehyde + NADPH + H+ (R01775, EC 1.1.1.3). Catalysed by bifunctional aspartokinase / homoserine dehydrogenase 1: thrA.
Step 4: L-Homoserine <=> O-Phospho-L-homoserine. Reaction R01771.
Step 5: O-Phospho-L-homoserine <=> L-Threonine. O-Phospho-L-homoserine + H2O <=> L-Threonine + Orthophosphate (R01466, EC 4.2.3.1). Catalysed by threonine synthase: thrC (J5A62_03780).

[Reaction sequence 11 (genes listed for only part of it)]
Step 1: L-Valine <=> 3-Methyl-2-oxobutanoic acid. Reaction R01214 (J5A62_09590), as in step 5 of reaction sequence 1.
Step 2: 3-Methyl-2-oxobutanoic acid <=> 2-Dehydropantoate. 5,10-Methylenetetrahydrofolate + 3-Methyl-2-oxobutanoic acid + H2O <=> Tetrahydrofolate + 2-Dehydropantoate (R01226, EC 2.1.2.11). Catalysed by 3-methyl-2-oxobutanoate hydroxymethyltransferase: panB (J5A62_04770).
Step 3: 2-Dehydropantoate <=> (R)-Pantoate. Reaction R02472.
Step 4: New starting compound: L-Aspartate <=> beta-Alanine. L-Aspartate <=> beta-Alanine + CO2 (R00489, EC 4.1.1.11). Catalysed by aspartate 1-decarboxylase: J5A62_04415.
Step 5: (R)-Pantoate + beta-Alanine <=> Pantothenate. ATP + (R)-Pantoate + beta-Alanine <=> AMP + Diphosphate + Pantothenate (R02473, EC 6.3.2.1). Catalysed by pantoate--beta-alanine ligase: J5A62_04420.

[Reaction sequence 12]
Step 1: Chorismate <=> Prephenate (R01715, EC 5.4.99.5). Catalysed by chorismate mutase: J5A62_03115.
Step 2: Prephenate <=> Phenylpyruvate. Prephenate <=> Phenylpyruvate + H2O + CO2 (R01373, EC 4.2.1.51). Catalysed by prephenate dehydratase: J5A62_03105.
Step 3: Phenylpyruvate <=> L-Phenylalanine. L-Phenylalanine + 2-Oxoglutarate <=> Phenylpyruvate + L-Glutamate (R00694, EC 2.6.1.1, 2.6.1.9). Catalysed by aspartate aminotransferase: J5A62_04180, J5A62_06340; histidinol-phosphate aminotransferase: hisC (J5A62_04585).

[Reaction sequence 13]
Step 1: Dimethylallyl diphosphate + Isopentenyl diphosphate <=> Geranyl diphosphate. Dimethylallyl diphosphate + Isopentenyl diphosphate <=> Diphosphate + Geranyl diphosphate (R01658, EC 2.5.1.1). Catalysed by geranylgeranyl diphosphate synthase, type II: J5A62_08875.
Step 2: Geranyl diphosphate + Isopentenyl diphosphate <=> trans,trans-Farnesyl diphosphate. Geranyl diphosphate + Isopentenyl diphosphate <=> Diphosphate + trans,trans-Farnesyl diphosphate (R02003, EC 2.5.1.10). Catalysed by geranylgeranyl diphosphate synthase, type II: J5A62_08875.
Step 3: trans,trans-Farnesyl diphosphate + Isopentenyl diphosphate <=> Geranylgeranyl diphosphate. trans,trans-Farnesyl diphosphate + Isopentenyl diphosphate <=> Diphosphate + Geranylgeranyl diphosphate (R02061, EC 2.5.1.29). Catalysed by geranylgeranyl diphosphate synthase, type II: J5A62_08875.

[Further reactions]
- 3-(Imidazol-4-yl)-2-oxopropyl phosphate <=> L-Histidinol phosphate. L-Histidinol phosphate + 2-Oxoglutarate <=> 3-(Imidazol-4-yl)-2-oxopropyl phosphate + L-Glutamate (R03243, EC 2.6.1.9). Catalysed by histidinol-phosphate aminotransferase: hisC.
- L-Glutamate <=> L-Glutamyl-tRNA(Glu). tRNA(Glu) + L-Glutamate + ATP <=> L-Glutamyl-tRNA(Glu) + Diphosphate + AMP (R05578, EC 6.1.1.17). Catalysed by glutamyl-tRNA synthetase: J5A62_06845.
- Hydroxymethylbilane <=> Uroporphyrinogen III. Hydroxymethylbilane <=> Uroporphyrinogen III + H2O (R03165, EC 4.2.1.75). Catalysed by uroporphyrinogen-III synthase: J5A62_00595.
- Coproporphyrinogen III <=> Protoporphyrinogen IX. Coproporphyrinogen III + 2 S-Adenosyl-L-methionine <=> Protoporphyrinogen IX + 2 CO2 + 2 L-Methionine + 2 5'-Deoxyadenosine (R06895, EC 1.3.98.3). Catalysed by oxygen-independent coproporphyrinogen III oxidase: hemN (J5A62_02855).
- Protoporphyrinogen IX <=> Protoporphyrin. Protoporphyrinogen IX + 3 Oxygen <=> Protoporphyrin + 3 Hydrogen peroxide (R03222, EC 1.3.3.4). Catalysed by protoporphyrinogen/coproporphyrinogen III oxidase: hemG (J5A62_02860).
- 2-Phosphoglycolate <=> Glycolate. 2-Phosphoglycolate + H2O <=> Glycolate + Orthophosphate (R01334, EC 3.1.3.18). Catalysed by phosphoglycolate phosphatase: J5A62_03730, J5A62_08495.
- Glycine <=> L-Serine. 5,10-Methylenetetrahydrofolate + Glycine + H2O <=> Tetrahydrofolate + L-Serine (R00945, EC 2.1.2.1). Catalysed by glycine hydroxymethyltransferase: J5A62_09190.
- Hydroxypyruvate <=> D-Glycerate. D-Glycerate + NAD+ <=> Hydroxypyruvate + NADH + H+ (R01388, EC 1.1.1.29). Catalysed by glycerate dehydrogenase: J5A62_08340.
- Glycine <=> Ammonia. Glycine + Tetrahydrofolate + NAD+ <=> 5,10-Methylenetetrahydrofolate + Ammonia + CO2 + NADH + H+ (R01221, EC 1.4.1.27). Catalysed by glycine cleavage system P protein (glycine dehydrogenase) subunit 1: gcvPA (J5A62_03760); glycine cleavage system P protein (glycine dehydrogenase) subunit 2: gcvPB (J5A62_03755); dihydrolipoyl dehydrogenase: lpdA (J5A62_03750); glycine cleavage system T protein (aminomethyltransferase): gcvT (J5A62_03770); glycine cleavage system H protein: gcvH (J5A62_03765).
- 2-Methoxy-6-all-trans-polyprenyl-1,4-benzoquinol <=> 5-Methoxy-2-methyl-3-(all-trans-polyprenyl)benzene-1,4-diol. S-Adenosyl-L-methionine + 2-Methoxy-6-all-trans-polyprenyl-1,4-benzoquinol <=> S-Adenosyl-L-homocysteine + 5-Methoxy-2-methyl-3-(all-trans-polyprenyl)benzene-1,4-diol (R09737, EC 2.1.1.201). Catalysed by demethylmenaquinone methyltransferase / 2-methoxy-6-polyprenyl-1,4-benzoquinol methylase: ubiE.
- D-Fructose 6-phosphate <=> D-Mannose 6-phosphate. D-Mannose 6-phosphate <=> D-Fructose 6-phosphate (R00772, EC 5.3.1.8). Catalysed by mannose-6-phosphate isomerase: J5A62_06230.
- D-Mannose 6-phosphate <=> D-Mannose 1-phosphate (R01818, EC 5.4.2.8). Catalysed by phosphomannomutase: glmM (J5A62_02885).
- D-Mannose 1-phosphate <=> GDP-mannose. GTP + D-Mannose 1-phosphate <=> Diphosphate + GDP-mannose (R00885, EC 2.7.7.13). Catalysed by mannose-1-phosphate guanylyltransferase: J5A62_00915, J5A62_04245.
- Indoleglycerol phosphate <=> Indole. Indoleglycerol phosphate <=> Indole + D-Glyceraldehyde 3-phosphate (R02340, EC 4.2.1.20). Catalysed by tryptophan synthase beta chain: J5A62_04055.
- L-Methionine <=> S-Adenosyl-L-methionine. Orthophosphate + Diphosphate + S-Adenosyl-L-methionine <=> ATP + L-Methionine + H2O (R00177, EC 2.5.1.6). Catalysed by S-adenosylmethionine synthetase: metK (J5A62_00585).
- (S)-Malate <=> Oxaloacetate. (S)-Malate + NAD+ <=> Oxaloacetate + NADH + H+ (R00342, EC 1.1.1.37). Catalysed by malate dehydrogenase: J5A62_06815.
- ADP-glucose <=> Amylose. ADP-glucose + Amylose <=> ADP + Amylose (R02421, EC 2.4.1.21). Catalysed by starch synthase: J5A62_04425.
- Amylose <=> Starch (R02110, EC 2.4.1.18). Catalysed by 1,4-alpha-glucan branching enzyme: J5A62_04030.
- Ammonia <=> L-Glutamine. ATP + L-Glutamate + Ammonia <=> ADP + Orthophosphate + L-Glutamine (R00253, EC 6.3.1.2). Catalysed by glutamine synthetase: J5A62_02835, J5A62_07170.
- L-Glutamine <=> Carbamoyl phosphate. 2 ATP + L-Glutamine + HCO3- + H2O <=> 2 ADP + Orthophosphate + L-Glutamate + Carbamoyl phosphate (R00575, EC 6.3.5.5). Catalysed by carbamoyl-phosphate synthase large subunit: carB (J5A62_11785); carbamoyl-phosphate synthase small subunit: carA (J5A62_11790).
- Chorismate <=> Anthranilate. Chorismate + Ammonia <=> Anthranilate + Pyruvate + H2O (R00985, EC 4.1.3.27). Catalysed by anthranilate synthase component II: J5A62_05215.
- Chorismate <=> Anthranilate. Chorismate + L-Glutamine <=> Anthranilate + Pyruvate + L-Glutamate (R00986, EC 4.1.3.27). Catalysed by anthranilate synthase component II: J5A62_05215.
- N-(5-Phospho-D-ribosyl)anthranilate <=> 1-(2-Carboxyphenylamino)-1-deoxy-D-ribulose 5-phosphate (R03509, EC 5.3.1.24). Catalysed by phosphoribosylanthranilate isomerase: J5A62_05220.

Name of this pathway: Biosynthesis of secondary metabolites - Prevotella histicola
KEGG pathway phis01110
Class: Pathway map
